Nucleotide Salvage Pathway in Akkermansia muciniphila
Subsystem of Akkermansia muciniphila ATCC BAA 835 (maitevs/proyecto_redes), a genome-scale metabolic model of Akkermansia muciniphila. It holds 38 reactions and 15 genes.
The model file names no subsystems; reactions are grouped by the subsystem or pathway that their identifiers have in BiGG, VMH, KEGG or MetaCyc, so a group may be only a fragment of its pathway.

1. Adentylate Kinase (GTP) (ADK3), EC 2.7.4.10, 2.7.4.4
   AMP + GTP ⇌ ADP + GDP  (cytosol)
   Genes: 349741_6_1059_17_peg

2. Adenylate Cyclase (ADNCYC), EC 4.6.1.1
   ATP-energy → 3,5-cyclic AMP(1-) + Diphosphate  (cytosol)
   Genes: 349741_23_peg_853

3. Adenylate Kinase (ADK1), EC 2.7.4.3
   AMP + ATP-energy ⇌ 2 ADP  (cytosol)
   Genes: 349741_6_1059_17_peg

4. Deoxyguanylate Kinase (dGMP:ATP) (DGK1), EC 2.7.4.12, 2.7.4.13, 2.7.4.8
   ATP-energy + DGMP ⇌ ADP + DGDP  (cytosol)
   Genes: 349741_23_peg_1758

5. Nucleoside-Diphosphate Kinase (ATP:dGDP) (NDPK5), EC 2.7.4.6
   ATP-energy + DGDP ⇌ ADP + DGTP  (cytosol)
   Genes: 349741_23_peg_1875

6. Guanine Phosphoribosyltransferase (GUAPRT), EC 2.4.2.22, 2.4.2.7, 2.4.2.8
   Guanine + 5-Phospho-alpha-D-ribose 1-diphosphate → GMP + Diphosphate  (cytosol)
   Genes: 349741_23_peg_2296

7. Guanylate Kinase (GMP:ATP) (GK1), EC 2.7.4.8
   ATP-energy + GMP ⇌ ADP + GDP  (cytosol)
   Genes: 349741_23_peg_1758

8. 5'-Nucleotidase (GMP) (NTD9), EC 3.1.3.5
   GMP + H2O → Guanosine + phosphate  (cytosol)
   Genes: 349741_23_peg_1094

9. Nucleoside-Diphosphate Kinase (ATP:GDP) (NDPK1), EC 2.7.4.6
   ATP-energy + GDP ⇌ ADP + GTP  (cytosol)
   Genes: 349741_23_peg_1875

10. Nucleoside-Diphosphate Kinase (ATP:UDP) (NDPK2), EC 2.7.4.6
   ATP-energy + UDP ⇌ ADP + UTP  (cytosol)
   Genes: 349741_6_1796_16_peg

11. Ribonucleoside-triphosphate reductase (UTP) (RNTR4), EC 1.17.4.2
   Reduced thioredoxin + UTP → DUTP + H2O + Oxidized thioredoxin  (cytosol)
   Genes: 349741_23_peg_1018

12. Nucleoside-Diphosphate Kinase (ATP:dUDP) (NDPK6), EC 2.7.4.6
   ATP-energy + DUDP ⇌ ADP + DUTP  (cytosol)
   Genes: 349741_23_peg_1875

13. Nucleoside-Diphosphate Kinase (ATP:dADP) (NDPK8), EC 2.7.4.6
   ATP-energy + DADP ⇌ ADP + DATP  (cytosol)
   Genes: 349741_23_peg_1875

14. Nicotinate-Nucleotide Adenylyltransferase (NNATr), EC 2.7.7.1, 2.7.7.18
   ATP-energy + H+ + Nicotinate-D-ribonucleotide → Deamino-NAD+ + Diphosphate  (cytosol)
   Genes: 349741_6_444_peg

15. 5'-Nucleotidase (dUMP) (NTD1), EC 3.1.3.5, 3.1.3.89
   DUMP + H2O → Deoxyuridine + phosphate  (cytosol)
   Genes: 349741_23_peg_1094

16. 5'-Nucleotidase (CMP) (NTD4), EC 3.1.3.5, 3.1.3.91
   CMP + H2O → Cytidine + phosphate  (cytosol)
   Genes: 349741_23_peg_1094

17. 5'-Nucleotidase (dAMP) (NTD6), EC 3.1.3.5, 3.1.3.89
   DAMP(2-) + H2O → 2-deoxyadenosine + phosphate  (cytosol)
   Genes: 349741_23_peg_1094

18. 5'-Nucleotidase (AMP) (NTD7), EC 3.1.3.5
   AMP + H2O → Adenosine + phosphate  (cytosol)
   Genes: 349741_23_peg_1094

19. 5'-Nucleotidase (dGMP) (NTD8), EC 3.1.3.5, 3.1.3.89
   DGMP + H2O → Deoxyguanosine + phosphate  (cytosol)
   Genes: 349741_23_peg_1094

20. 5'-Nucleotidase (XMP) (NTD10), EC 3.1.3.5
   H2O + Xanthosine 5-phosphate → phosphate + Xanthosine  (cytosol)
   Genes: 349741_23_peg_1094

21. ADPribose Diphosphatase (ADPRDP), EC 3.6.1.13
   ADPribose + H2O → AMP + 2 H+ + Alpha-D-ribose 5-phosphate  (cytosol)
   Genes: 349741_23_peg_3

22. Cytidylate Kinase (CMP) (CYTK1), EC 2.7.4.14, 2.7.4.25
   ATP-energy + CMP ⇌ ADP + CDP  (cytosol)
   Genes: 349741_23_peg_693

23. Nucleoside-Diphosphate Kinase (ATP:CDP) (NDPK3), EC 2.7.4.6
   ATP-energy + CDP ⇌ ADP + CTP  (cytosol)
   Genes: 349741_23_peg_1875

24. Ribonucleoside-triphosphate reductase (CTP) (RNTR3), EC 1.17.4.2
   CTP + Reduced thioredoxin → DCTP + H2O + Oxidized thioredoxin  (cytosol)
   Genes: 349741_23_peg_1018

25. Nucleoside-Diphosphate Kinase (ATP:dCDP) (NDPK7), EC 2.7.4.6
   ATP-energy + DCDP ⇌ ADP + DCTP  (cytosol)
   Genes: 349741_23_peg_1875

26. Cytidylate Kinase (dCMP) (CYTK2), EC 2.7.4.13, 2.7.4.14, 2.7.4.25
   ATP-energy + DCMP ⇌ ADP + DCDP  (cytosol)
   Genes: 349741_23_peg_693

27. Hypoxanthine Phosphoribosyltransferase (Hypoxanthine) (HXPRT), EC 2.4.2.8
   Hypoxanthine + 5-Phospho-alpha-D-ribose 1-diphosphate → IMP + Diphosphate  (cytosol)
   Genes: 349741_23_peg_2296

28. 5'-Nucleotidase (IMP) (NTD11), EC 3.1.3.5, 3.1.3.99
   H2O + IMP → Inosine + phosphate  (cytosol)
   Genes: 349741_23_peg_1094

29. 5'-Nucleotidase (dCMP) (NTD3), EC 3.1.3.5, 3.1.3.89
   DCMP + H2O → Deoxycytidine + phosphate  (cytosol)
   Genes: 349741_23_peg_1094

30. Ribonucleoside-triphosphate reductase (ATP) (RNTR1), EC 1.17.4.2
   ATP-energy + Reduced thioredoxin → DATP + H2O + Oxidized thioredoxin  (cytosol)
   Genes: 349741_23_peg_1018

31. Ribonucleoside-triphosphate reductase (GTP) (RNTR2), EC 1.17.4.2
   GTP + Reduced thioredoxin → DGTP + H2O + Oxidized thioredoxin  (cytosol)
   Genes: 349741_23_peg_1018

32. Thymidylate Synthase (TMDS), EC 2.1.1.45
   DUMP + 5,10-Methylenetetrahydrofolate → 7,8-Dihydrofolate + DTMP  (cytosol)
   Genes: 349741_6_2317_20_peg

33. DTMP Kinase (DTMPK), EC 2.7.4.12, 2.7.4.13, 2.7.4.9
   ATP-energy + DTMP → ADP + DTDP  (cytosol)
   Genes: 349741_23_peg_2235

34. Nucleoside-Diphosphate Kinase (ATP:dTDP) (NDPK4), EC 2.7.4.6
   ATP-energy + DTDP ⇌ ADP + DTTP  (cytosol)
   Genes: 349741_23_peg_1875

35. 5'-Nucleotidase (dTMP) (NTD5), EC 3.1.3.35, 3.1.3.5, 3.1.3.89
   DTMP + H2O → phosphate + Thymidine  (cytosol)
   Genes: 349741_23_peg_1094

36. Uracil phosphoribosyltransferase (UPPRT), EC 2.4.2.9
   5-Phospho-alpha-D-ribose 1-diphosphate + Uracil → Diphosphate + UMP  (cytosol)
   Genes: 349741_23_peg_140 and 349741_23_peg_140

37. UMP Kinase (UMPK), EC 2.7.4.14, 2.7.4.22, 2.7.4.4
   ATP-energy + UMP ⇌ ADP + UDP  (cytosol)
   Genes: 349741_23_peg_1554

38. 5'-Nucleotidase (UMP) (NTD2), EC 3.1.3.5
   H2O + UMP → phosphate + Uridine  (cytosol)
   Genes: 349741_23_peg_1094

Genes: 349741_6_1059_17_peg, 349741_23_peg_853, 349741_23_peg_1758, 349741_23_peg_2235, 349741_23_peg_2296, 349741_23_peg_1875, 349741_6_1796_16_peg, 349741_6_444_peg, 349741_23_peg_1094, 349741_23_peg_1554, 349741_23_peg_3, 349741_23_peg_693, 349741_23_peg_1018, 349741_6_2317_20_peg, 349741_23_peg_140